Histidine metabolism in Escherichia coli 53638
Subsystem of AGORA2 Escherichia coli 53638, a genome-scale metabolic model of Escherichia coli 53638, version 2.01. It holds 16 reactions and 18 genes.

- ATP + 5-Phospho-alpha-D-ribose 1-diphosphate → Diphosphate + 1-(5-Phosphoribosyl)-ATP in the cytosol. ATP phosphoribosyltransferase (EC 2.4.2.17), encoded by 344610.7.4456_1.peg. MetaNetX MNXR68424.
- Water + 1-(5-Phosphoribosyl)-ATP → proton + Diphosphate + 1-(5-Phosphoribosyl)-AMP in the cytosol. phosphoribosyl-ATP pyrophosphatase (EC 3.6.1.31), encoded by 344610.7.4449_5_4.peg. MetaNetX MNXR4426.
- Water + 1-(5-Phosphoribosyl)-AMP → 1-(5-Phosphoribosyl)-5-[(5-phosphoribosylamino)methylideneamino]imidazole-4-carboxamide in the cytosol. phosphoribosyl-AMP cyclohydrolase (EC 3.5.4.19), encoded by 344610.7.4449_5_4.peg. MetaNetX MNXR4424.
- 1-(5-Phosphoribosyl)-5-[(5-phosphoribosylamino)methylideneamino]imidazole-4-carboxamide ⇌ 5-[(5-phospho-1-deoxyribulos-1-ylamino)methylideneamino]-1-(5-phosphoribosyl)imidazole-4-carboxamide in the cytosol. 1-(5-phosphoribosyl)-5-[(5-phosphoribosylamino)methylideneamino)imidazole-4-carboxamide isomerase (EC 5.3.1.16), encoded by 344610.7.4451_6.peg. MetaNetX MNXR4439.
- L-glutamine + 5-[(5-phospho-1-deoxyribulos-1-ylamino)methylideneamino]-1-(5-phosphoribosyl)imidazole-4-carboxamide → 5-Amino-1-(5-Phospho-D-ribosyl)imidazole-4-carboxamide + D-erythro-1-(Imidazol-4-yl)glycerol 3-phosphate + L-glutamate + proton in the cytosol. Imidazole-glycerol-3-phosphate synthase (EC 2.4.2.-), encoded by 344610.7.4452_7.peg. MetaNetX MNXR31741.
- D-erythro-1-(Imidazol-4-yl)glycerol 3-phosphate → Water + 3-(Imidazol-4-yl)-2-oxopropyl phosphate in the cytosol. imidazoleglycerol-phosphate dehydratase (EC 4.2.1.19), encoded by 344610.7.4453_11_8.peg. MetaNetX MNXR3090.
- 2-Oxoglutarate + L-Histidinol phosphate ⇌ L-glutamate + 3-(Imidazol-4-yl)-2-oxopropyl phosphate in the cytosol. Histidinol-phosphate aminotransferase (EC 2.6.1.9), encoded by 344610.7.4454_9.peg. MetaNetX MNXR31722.
- N-Formimidoyl-L-glutamate + Water + proton → Formamide + L-glutamate in the cytosol. formimidoylglutamase (EC 3.5.3.8), encoded by EC53638_RS08800. MetaNetX MNXR33152.
- Water + L-Histidinol phosphate → L-Histidinol + hydrogenphosphate in the cytosol. histidinol-phosphatase (EC 3.1.3.15), encoded by 344610.7.4453_11_8.peg. MetaNetX MNXR2969.
- Water + L-Histidinol + 2 Nicotinamide adenine dinucleotide → 3 proton + L-histidine + 2 Nicotinamide adenine dinucleotide - reduced in the cytosol. histidinol dehydrogenase (EC 1.1.1.23), encoded by 344610.7.4455_15.peg. MetaNetX MNXR2968.
- proton + L-histidine → Carbon dioxide + Histamine in the cytosol. Histidine Decarboxylase (EC 4.1.1.22, 4.1.1.28), encoded by WP_001005579.1 or EC53638_RS09060. Rhea 20843; KEGG R01167; MetaNetX MNXR100581.
- L-Histidinol + Nicotinamide adenine dinucleotide ⇌ proton + L-Histidinal + Nicotinamide adenine dinucleotide - reduced in the cytosol. L-histidinol:NAD+ oxidoreductase, encoded by (WP_001300646.1 or EC53638_RS20420) or (EC53638_RS20420 or WP_001300646.1). MetaNetX MNXR58251.
- Water + L-Histidinal + Nicotinamide adenine dinucleotide → 2 proton + L-histidine + Nicotinamide adenine dinucleotide - reduced in the cytosol. L-histidinal:NAD+ oxidoreductase, encoded by (EC53638_RS20420 or WP_001300646.1) or (EC53638_RS20420 or WP_001300646.1). MetaNetX MNXR59227.
- Water + imidazole-4-acetaldehyde + Nicotinamide adenine dinucleotide → 2 proton + imidazol-4-ylacetate + Nicotinamide adenine dinucleotide - reduced in the cytosol. Imidazole Acetaldeyde Dehydrogenase (EC 1.2.1.3), encoded by WP_000115958.1 or WP_001075690.1 or WP_000183976.1 or WP_000153502.1. Rhea 31062; KEGG R04065; MetaNetX MNXR95745.
- Water + Indole-3-acetamide → indole-3-acetate + Ammonium in the cytosol. iad[c] amidohydrolase (EC 3.5.1.4), encoded by EC53638_RS05305. MetaNetX MNXR81679.
- Water + N-Formyl-L-aspartate ⇌ L-aspartate + Formate in the cytosol. N-Formyl-L-aspartate amidohydrolase, encoded by EC53638_RS25300.